Pathway: Degradation of aromatic compounds - Enterococcus raffinosus
KEGG pathway eraf01220
Organism: Enterococcus raffinosus (Prokaryotes > Bacteria > Bacilli > Enterococcus)
The steps and any description are KEGG's general ones. This genome's genes are matched to them by orthology.
Class: Pathway map

Microorganisms are known to be capable of degrading diverse chemical substances including man-made chemicals in the environment that are mostly aromatic compounds. This diagram illustrates combination patterns of reaction modules for biodegradation of aromatic compounds, consisting of three main types of ring dihydroxylation modules, followed by meta- or ortho-cleavage modules, together with an optional preprocessing module for converting methyl group to carboxyl group on the aromatic ring.

Reactions
* Catechol => 2-Hydroxymuconate semialdehyde. Catechol + Oxygen <=> 2-Hydroxymuconate semialdehyde (R00816, EC 1.13.11.2). Catalysed by catechol 2,3-dioxygenase: J9537_10755, J9537_13685.
* 2-Hydroxymuconate <=> gamma-Oxalocrotonate (R03966, EC 5.3.2.6). Catalysed by 4-oxalocrotonate tautomerase: J9537_02655, J9537_09705.
* Acetaldehyde => Acetyl-CoA. Acetaldehyde + CoA + NAD+ <=> Acetyl-CoA + NADH + H+ (R00228, EC 1.2.1.10). Catalysed by acetaldehyde dehydrogenase / alcohol dehydrogenase: adhE (J9537_01815).
* 4-Methylcatechol => 2-Hydroxy-5-methyl-cis,cis-muconic semialdehyde. 4-Methylcatechol + Oxygen <=> 2-Hydroxy-5-methyl-cis,cis-muconic semialdehyde (R05295, EC 1.13.11.2). Catalysed by catechol 2,3-dioxygenase: J9537_10755, J9537_13685.
* 2-Hydroxy-5-methyl-cis,cis-muconate <=> 2-Oxo-5-methyl-cis-muconate (R05389, EC 5.3.2.6). Catalysed by 4-oxalocrotonate tautomerase: J9537_02655, J9537_09705.
* 4-Methylbenzyl alcohol => p-Tolualdehyde. 4-Methylbenzyl alcohol + NAD+ <=> p-Tolualdehyde + NADH + H+ (R05282, EC 1.1.1.90). Catalysed by aryl-alcohol dehydrogenase: J9537_15045.
* 2-Methylbenzyl alcohol => 2-Methylbenzaldehyde. 2-Methylbenzyl alcohol + NAD+ <=> 2-Methylbenzaldehyde + NADH + H+ (R05348, EC 1.1.1.90). Catalysed by aryl-alcohol dehydrogenase: J9537_15045.
* 3-Methylbenzyl alcohol => 3-Methylbenzaldehyde. 3-Methylbenzyl alcohol + NAD+ <=> 3-Methylbenzaldehyde + NADH + H+ (R05347, EC 1.1.1.90). Catalysed by aryl-alcohol dehydrogenase: J9537_15045.
* Benzyl alcohol => Benzaldehyde. Benzyl alcohol + NAD+ <=> Benzaldehyde + NADH + H+ (R01763, EC 1.1.1.90). Catalysed by aryl-alcohol dehydrogenase: J9537_15045.
* 2-Carboxy-2,5-dihydro-5-oxofuran-2-acetate => 2-Oxo-2,3-dihydrofuran-5-acetate. 2-Carboxy-2,5-dihydro-5-oxofuran-2-acetate <=> 2-Oxo-2,3-dihydrofuran-5-acetate + CO2 (R03470, EC 4.1.1.44). Catalysed by 4-carboxymuconolactone decarboxylase: J9537_00540, J9537_16130.
* 2,3-Dihydroxytoluene => 2-Hydroxy-6-keto-2,4-heptadienoate. 2,3-Dihydroxytoluene + Oxygen <=> 2-Hydroxy-6-keto-2,4-heptadienoate (R04089, EC 1.13.11.2). Catalysed by catechol 2,3-dioxygenase: J9537_10755, J9537_13685.
* 3-Vinylcatechol => 2-Hydroxy-6-oxoocta-2,4,7-trienoate. 3-Vinylcatechol + Oxygen <=> 2-Hydroxy-6-oxoocta-2,4,7-trienoate (R05404, EC 1.13.11.2). Catalysed by catechol 2,3-dioxygenase: J9537_10755, J9537_13685.
* 1-Hydroxymethylnaphthalene => 1-Naphthaldehyde. 1-Hydroxymethylnaphthalene + NAD+ <=> 1-Naphthaldehyde + NADH + H+ (R06917, EC 1.1.1.1). Catalysed by acetaldehyde dehydrogenase / alcohol dehydrogenase: adhE.
* (2-Naphthyl)methanol => 2-Naphthaldehyde. (2-Naphthyl)methanol + NAD+ <=> 2-Naphthaldehyde + NADH + H+ (R06927, EC 1.1.1.1). Catalysed by acetaldehyde dehydrogenase / alcohol dehydrogenase: adhE.
